# Cardiolipin Biosynthesis CL(20:2(11Z,14Z)/18:0/20:2(11Z,14Z)/14:0) (SMP0694003)

Organism: Rattus norvegicus
Category: Metabolite Pathway / Metabolic
Propagated by homology from SMP0238249

## Summary
Cardiolipin (CL) is an important component of the inner mitochondrial membrane where it constitutes about 20% of the total lipid composition. It is essential for the optimal function of numerous enzymes that are involved in mitochondrial energy metabolism (Wikipedia). Cardiolipin biosynthesis occurs mainly in the mitochondria, but there also exists an alternative synthesis route for CDP-diacylglycerol that takes place in the endoplasmic reticulum. This second route may supplement this pathway. All membrane-localized enzymes are coloured dark green in the image. First, dihydroxyacetone phosphate (or glycerone phosphate) from glycolysis is used by the cytosolic enzyme glycerol-3-phosphate dehydrogenase [NAD(+)] to synthesize sn-glycerol 3-phosphate. Second, the mitochondrial outer membrane enzyme glycerol-3-phosphate acyltransferase esterifies an acyl-group to the sn-1 position of sn-glycerol 3-phosphate to form 1-acyl-sn-glycerol 3-phosphate (lysophosphatidic acid or LPA). Third, the enzyme 1-acyl-sn-glycerol-3-phosphate acyltransferase converts LPA into phosphatidic acid (PA or 1,2-diacyl-sn-glycerol 3-phosphate) by esterifying an acyl-group to the sn-2 position of the glycerol backbone. PA is then transferred to the inner mitochondrial membrane to continue cardiolipin synthesis. Fourth, magnesium-dependent phosphatidate cytidylyltransferase catalyzes the conversion of PA into CDP-diacylglycerol. Fifth, CDP-diacylglycerol--glycerol-3-phosphate 3-phosphatidyltransferase synthesizes phosphatidylglycerophosphate (PGP). Sixth, phosphatidylglycerophosphatase and protein-tyrosine phosphatase dephosphorylates PGP to form phosphatidylglycerol (PG). Last, cardiolipin synthase catalyzes the synthesis of cardiolipin by transferring a phosphatidyl group from a second CDP-diacylglycerol to PG. It requires a divalent metal cation cofactor.

## References
PMID 15057822, PMID 22673903, PMID 15489334, PMID 15632090